GCA_006742065.1 (dienerlab/2026_strain_course): phosphate acquisition
Organism: an organism or community that the file does not name
5 reactions and 1 gene.

1. NADP+ 2'-phosphohydrolase (rxn00088_c0), EC 3.1.3.2, 3.1.3.1
   H2O + NADP -> Phosphate + NAD  (cytosol)
   Genes: AP019716_1_372
   KEGG R00118; MetaNetX MNXR101798

2. Riboflavin-5-phosphate phosphohydrolase (acid optimum) (rxn00391_c0), EC 3.1.3.2, 3.1.3.1
   H2O + FMN -> Phosphate + Riboflavin  (cytosol)
   Genes: AP019716_1_372
   KEGG R00548; MetaNetX MNXR95393

3. Glycerone phosphate phosphohydrolase (alkaline optimum) (rxn00743_c0), EC 3.1.3.2, 3.1.3.1
   H2O + Glycerone-phosphate -> Phosphate + Glycerone  (cytosol)
   Genes: AP019716_1_372
   KEGG R01010; MetaNetX MNXR95764

4. thiamin monophosphate phosphohydrolase (rxn01539_c0), EC 3.1.3.2, 3.1.3.1
   H2O + Thiamine phosphate -> Phosphate + Thiamin  (cytosol)
   Genes: AP019716_1_372
   KEGG R02135; MetaNetX MNXR104823

5. 4-Nitrophenyl phosphate phosphohydrolase (rxn02166_c0), EC 3.1.3.2, 3.1.3.1
   H2O + 4-Nitrophenyl phosphate -> Phosphate + PNP  (cytosol)
   Genes: AP019716_1_372
   KEGG R03024; MetaNetX MNXR107896